Glycolysis / Gluconeogenesis in Chlorobium limicola (strain DSM 245 / NBRC 103803)
Subsystem of Path2Models BMID000000141153, a genome-scale metabolic model of Chlorobium limicola (strain DSM 245 / NBRC 103803). It holds 38 reactions and 47 genes.
The model assigns no subsystems; reactions are grouped by the KEGG pathway of their KEGG reaction, so a group may be only a fragment of its pathway. Arrows are two-way because the pipeline did not curate directions.

- D-fructofuranose 1,6-bisphosphate(4-) ⇌ D-glyceraldehyde 3-phosphate + glycerone phosphate in the intracellular. D-fructose-1,6-bisphosphate D-glyceraldehyde-3-phosphate-lyase (glycerone-phosphate-forming) (EC 4.1.2.13), encoded by Clim_1253 or Clim_1927 or MetaCyc_GHUH_2019_MONOMER or MetaCyc_GHUH_1284_MONOMER or MetaCyc_GHUH_1974_MONOMER.
- H(+) + NADH(2-) + 3-phosphonato-D-glyceroyl phosphate(4-) ⇌ D-glyceraldehyde 3-phosphate + NAD(+) + phosphate in the intracellular. D-glyceraldehyde-3-phosphate:NAD+ oxidoreductase (phosphorylating) (EC 1.2.1.12, 1.2.1.13, 1.2.1.59), encoded by Clim_1689 or MetaCyc_GHUH_1734_MONOMER.
- glycerone phosphate ⇌ D-glyceraldehyde 3-phosphate in the intracellular. D-glyceraldehyde-3-phosphate aldose-ketose-isomerase (EC 5.3.1.1), encoded by Clim_1670 or MetaCyc_GHUH_1715_MONOMER.
- H(+) + 3-phosphonato-D-glyceroyl phosphate(4-) + NADPH ⇌ NADP(+) + D-glyceraldehyde 3-phosphate + phosphate in the intracellular. D-glyceraldehyde-3-phosphate:NADP+ oxidoreductase (phosphorylating) (EC 1.2.1.13, 1.2.1.59), encoded by Clim_1689.
- H2O + NADP(+) + acetaldehyde ⇌ 2 H(+) + acetate + NADPH in the intracellular. Acetaldehyde:NADP+ oxidoreductase (EC 1.2.1.3, 1.2.1.4, 1.2.1.5), encoded by Clim_2085.
- H2O + acetaldehyde + NAD(+) ⇌ 2 H(+) + NADH(2-) + acetate in the intracellular. Acetaldehyde:NAD+ oxidoreductase (EC 1.17.1.4, 1.2.1.18, 1.2.1.19, 1.2.1.21, 1.2.1.22, 1.2.1.24, 1.2.1.28, 1.2.1.3, 1.2.1.31, 1.2.1.32, 1.2.1.36, 1.2.1.39, 1.2.1.41, 1.2.1.46, 1.2.1.47, 1.2.1.48, 1.2.1.5, 1.2.1.69, 1.2.1.8, 1.5.1.12), encoded by Clim_2085 or MetaCyc_GHUH_410_MONOMER or MetaCyc_GHUH_2134_MONOMER.
- diphosphate(3-) + AMP + acetyl-CoA(4-) ⇌ CoA + acetate + ATP in the intracellular. Acetate:CoA ligase (AMP-forming) (EC 6.2.1.1), encoded by Clim_0597 or MetaCyc_GHUH_625_MONOMER.
- CoA + acetate + ATP ⇌ acetyl-CoA(4-) + ADP + phosphate in the intracellular. Acetate:CoA ligase (ADP-forming) (EC 6.2.1.13), encoded by Clim_0597 or MetaCyc_GHUH_625_MONOMER.
- H(+) + CO(2) + reduced ferredoxin + acetyl-CoA(4-) ⇌ CoA + oxidized ferredoxin + pyruvate in the intracellular. pyruvate:ferredoxin 2-oxidoreductase (CoA-acetylating) (EC 1.2.7.-, 1.2.7.1), encoded by Clim_0618 or Clim_1379 or Clim_1494 or MetaCyc_GHUH_1154_MONOMER.
- H(+) + H(+) + pyruvate + Thiamine diphosphate ⇌ CO(2) + 2-Hydroxyethyl-ThPP in the intracellular. pyruvate:thiamin diphosphate acetaldehydetransferase (decarboxylating) (EC 1.2.4.1, 2.2.1.6, 4.1.1.1), encoded by Clim_0740 or Clim_0741 or Clim_1379 or Clim_1494.
- H(+) + [Dihydrolipoyllysine-residue acetyltransferase] S-acetyldihydrolipoyllysine + Thiamine diphosphate ⇌ 2-Hydroxyethyl-ThPP + Enzyme N6-(lipoyl)lysine in the intracellular. R03270 (EC 1.2.4.1), encoded by Clim_1379 or Clim_1494.
- H(+) + NADH(2-) + Enzyme N6-(lipoyl)lysine ⇌ dihydrolipoylprotein + NAD(+) in the intracellular. enzyme N6-(dihydrolipoyl)lysine:NAD+ oxidoreductase (EC 1.8.1.4), encoded by Clim_1379 or Clim_1494 or Clim_0203 or Clim_0204 or Clim_1123 or Clim_1124 or Clim_1377 or Clim_1378.
- dihydrolipoylprotein + acetyl-CoA(4-) ⇌ CoA + [Dihydrolipoyllysine-residue acetyltransferase] S-acetyldihydrolipoyllysine in the intracellular. acetyl-CoA:enzyme N6-(dihydrolipoyl)lysine S-acetyltransferase (EC 2.3.1.12), encoded by Clim_1379 or Clim_1494.
- H(+) + NADH(2-) + acetaldehyde ⇌ ethanol + NAD(+) in the intracellular. ethanol:NAD+ oxidoreductase (EC 1.1.1.1, 1.1.1.6, 1.1.1.71, 1.1.1.78), no gene assigned.
- H(+) + NADH(2-) + pyruvate ⇌ (S)-lactate + NAD(+) in the intracellular. (S)-Lactate:NAD+ oxidoreductase (EC 1.1.1.27), encoded by MetaCyc_GHUH_1758_MONOMER.
- H(+) + oxaloacetate + GTP ⇌ CO(2) + GDP(2-) + phosphoenolpyruvate in the intracellular. GTP:oxaloacetate carboxy-lyase (adding GTP;phosphoenolpyruvate-forming) (EC 4.1.1.32), encoded by Clim_0031 or Clim_0606 or MetaCyc_GHUH_32_MONOMER.
- H(+) + CO(2) + phosphoenolpyruvate + IDP ⇌ ITP(3-) + oxaloacetate in the intracellular. ITP:oxaloacetate carboxy-lyase (adding ITP; phosphoenolpyruvate-forming) (EC 4.1.1.32, 4.1.1.49), encoded by Clim_0031 or Clim_0606.
- CO(2) + ADP + phosphoenolpyruvate ⇌ ATP + oxaloacetate in the intracellular. ATP:oxaloacetate carboxy-lyase (transphosphorylating;phosphoenolpyruvate-forming) (EC 4.1.1.49), encoded by Clim_0031 or Clim_0606.
- H2O + phosphoenolpyruvate ⇌ 2-phospho-D-glycerate in the intracellular. 2-phospho-D-glycerate hydro-lyase (phosphoenolpyruvate-forming) (EC 4.2.1.11), encoded by Clim_0186 or MetaCyc_GHUH_199_MONOMER.
- 3-phospho-D-glycerate ⇌ 2-phospho-D-glycerate in the intracellular. 2-Phospho-D-glycerate 2,3-phosphomutase (EC 5.4.2.1, 5.4.2.4), encoded by Clim_1938 or MetaCyc_GHUH_1986_MONOMER.
- pyruvate + ATP ⇌ H(+) + ADP + phosphoenolpyruvate in the intracellular. ATP:pyruvate 2-O-phosphotransferase (EC 2.7.1.40), encoded by Clim_2180.
- H(+) + D-fructofuranose 1,6-bisphosphate(4-) + ADP ⇌ ATP + beta-D-fructofuranose 6-phosphate(2-) in the intracellular. ATP:D-fructose-6-phosphate 1-phosphotransferase (EC 2.7.1.11), encoded by Clim_0452 or Clim_0557 or MetaCyc_GHUH_474_MONOMER.
- H2O + D-fructofuranose 1,6-bisphosphate(4-) ⇌ beta-D-fructofuranose 6-phosphate(2-) + phosphate in the intracellular. D-Fructose-1,6-bisphosphate 1-phosphohydrolase (EC 3.1.3.11), encoded by Clim_0557 or Clim_0452 or MetaCyc_GHUH_585_MONOMER.
- beta-D-fructofuranose 6-phosphate(2-) ⇌ alpha-D-glucose 6-phosphate(2-) in the intracellular. alpha-D-Glucose 6-phosphate ketol-isomerase (EC 5.3.1.9), encoded by Clim_0975 or MetaCyc_GHUH_1005_MONOMER.
- alpha-D-glucose 6-phosphate(2-) ⇌ beta-D-glucose 6-phosphate(2-) in the intracellular. alpha-D-Glucose 6-phosphate ketol-isomerase (EC 5.1.3.15, 5.3.1.9), encoded by Clim_0975.
- beta-D-fructofuranose 6-phosphate(2-) ⇌ beta-D-glucose 6-phosphate(2-) in the intracellular. D-glucose-6-phosphate aldose-ketose-isomerase (EC 5.3.1.9), encoded by Clim_0975 or MetaCyc_GHUH_1005_MONOMER.
- H(+) + beta-D-glucose 6-phosphate(2-) + ADP ⇌ beta-D-glucose + ATP in the intracellular. ATP:beta-D-glucose 6-phosphotransferase (EC 2.7.1.1, 2.7.1.2), encoded by Clim_2184 or MetaCyc_GHUH_2233_MONOMER.
- beta-D-glucose + an oligophosphate ⇌ an oligophosphate + beta-D-glucose 6-phosphate(2-) in the intracellular. Polyphosphate:D-glucose 6-phosphotransferase (EC 2.7.1.63), encoded by Clim_2184.
- an oligophosphate + alpha-D-glucose ⇌ an oligophosphate + alpha-D-glucose 6-phosphate(2-) in the intracellular. Polyphosphate:D-glucose 6-phosphotransferase (EC 2.7.1.63), encoded by Clim_2184.
- H(+) + alpha-D-glucose 6-phosphate(2-) + ADP ⇌ ATP + alpha-D-glucose in the intracellular. ATP:alpha-D-glucose 6-phosphotransferase (EC 2.7.1.1, 2.7.1.2), encoded by Clim_2184.
- H2O + alpha-D-glucose 6-phosphate(2-) ⇌ phosphate + alpha-D-glucose in the intracellular. alpha-D-Glucose 6-phosphate phosphohydrolase (EC 3.1.3.9), encoded by Clim_2184.
- H(+) + AMP + alpha-D-glucose 6-phosphate(2-) ⇌ ADP + alpha-D-glucose in the intracellular. ADP:D-glucose 6-phosphotransferase (EC 2.7.1.147), encoded by Clim_2184.
- beta-D-glucose ⇌ alpha-D-glucose in the intracellular. D-glucose 1-epimerase (EC 5.1.3.3), no gene assigned.
- alpha-D-glucose 6-phosphate(2-) ⇌ alpha-D-glucose 1-phosphate(2-) in the intracellular. alpha-D-Glucose 1-phosphate 1,6-phosphomutase (EC 5.4.2.10, 5.4.2.2, 5.4.2.5, 5.4.2.6, 5.4.2.8), encoded by MetaCyc_GHUH_338_MONOMER or MetaCyc_GHUH_362_MONOMER.
- H(+) + AMP + beta-D-glucose 6-phosphate(2-) ⇌ beta-D-glucose + ADP in the intracellular. ADP:D-glucose 6-phosphotransferase (EC 2.7.1.147), encoded by Clim_2184.
- H(+) + AMP + D-fructofuranose 1,6-bisphosphate(4-) ⇌ ADP + beta-D-fructofuranose 6-phosphate(2-) in the intracellular. ADP:D-fructose-6-phosphate 1-phosphotransferase (EC 2.7.1.146), encoded by Clim_0452 or Clim_0557.
- H(+) + 2,3-bisphosphonato-D-glycerate(5-) ⇌ 3-phosphonato-D-glyceroyl phosphate(4-) in the intracellular. 3-phospho-D-glycerate 1,2-phosphomutase (EC 5.4.2.1, 5.4.2.4), encoded by MetaCyc_GHUH_1986_MONOMER.
- 3-phosphonato-D-glyceroyl phosphate(4-) + ADP ⇌ 3-phospho-D-glycerate + ATP in the intracellular. ATP:3-phospho-D-glycerate 1-phosphotransferase (EC 2.7.2.3), encoded by Clim_2515 or MetaCyc_GHUH_2567_MONOMER.

Genes: Clim_1253, Clim_1927, MetaCyc_GHUH_2019_MONOMER, MetaCyc_GHUH_1284_MONOMER, MetaCyc_GHUH_1974_MONOMER, Clim_2085, MetaCyc_GHUH_410_MONOMER, MetaCyc_GHUH_2134_MONOMER, Clim_0186, MetaCyc_GHUH_199_MONOMER, Clim_1938, MetaCyc_GHUH_1986_MONOMER, Clim_1689, MetaCyc_GHUH_1734_MONOMER, Clim_1670, MetaCyc_GHUH_1715_MONOMER, Clim_0452, Clim_0557, MetaCyc_GHUH_474_MONOMER, MetaCyc_GHUH_585_MONOMER, Clim_0975, MetaCyc_GHUH_1005_MONOMER, Clim_2184, MetaCyc_GHUH_2233_MONOMER, Clim_1379, Clim_1494, Clim_0203, Clim_0204, Clim_1123, Clim_1124, Clim_1377, Clim_1378, Clim_2515, MetaCyc_GHUH_2567_MONOMER, Clim_0031, Clim_0606, MetaCyc_GHUH_32_MONOMER, Clim_0597, MetaCyc_GHUH_625_MONOMER, Clim_0740, Clim_0741, Clim_0618, MetaCyc_GHUH_1154_MONOMER, Clim_2180, MetaCyc_GHUH_338_MONOMER, MetaCyc_GHUH_362_MONOMER, MetaCyc_GHUH_1758_MONOMER